Pathway: Ribosome biogenesis in eukaryotes - Hydrogenophaga sp. ANAO-22
KEGG pathway hyda03008
Organism: Hydrogenophaga sp. ANAO-22 (Prokaryotes > Bacteria > Betaproteobacteria > Hydrogenophaga)
Projected from a reference pathway through KEGG orthologs, so not all of it need apply to this organism.
Class: Genetic Information Processing > Translation

[Genes]
  rnc (ABSY19_22110): (GenBank) ribonuclease III [K03685; EC 3.1.26.3]
  orn (ABSY19_05225): (GenBank) oligoribonuclease [K13288; EC 3.1.-.-]
